Path2Models BMID000000142063: Fatty acid elongation
Organism: Campylobacter jejuni subsp. jejuni PT14
1 reaction and 1 gene.
The model assigns no subsystems; reactions are grouped by the KEGG pathway of their KEGG reaction, so a group may be only a fragment of its pathway. Arrows are two-way because the pipeline did not curate directions.

1. Palmitoyl-CoA hydrolase (MNXR1988_i), EC 3.1.2.2, 3.1.2.22
   H2O + palmitoyl-CoA <=> H(+) + palmitate + CoA  (intracellular)
   Genes: A911_04420